One subsystem of SRR9220271.asm1 (Gibbons-Lab/2021_microbiome_course_data), a genome-scale metabolic model of an organism or community that the file does not name: 3 reactions and 4 genes.
The model file names no subsystems; reactions are grouped by the subsystem or pathway that their identifiers have in BiGG, VMH, KEGG or MetaCyc, so a group may be only a fragment of its pathway.

- ATP + Glycine + 5-Phospho-beta-D-ribosylamine <=> ADP + N1-(5-Phospho-D-ribosyl)glycinamide + H+ + Phosphate in the cytosol. Phosphoribosylamine---glycine ligase (EC 6.3.4.13), encoded by k141_51_42. KEGG R04144; MetaNetX MNXR103139.
- ATP + 2-(Formamido)-N1-(5-phospho-D-ribosyl)acetamidine => ADP + 5-amino-1-(5-phospho-D-ribosyl)imidazole + Phosphate + H+ in the cytosol. Phosphoribosylformylglycinamidine cyclo-ligase (EC 6.3.3.1), encoded by k141_51_39. Rhea 23032, 23033; MetaNetX MNXR138720.
- 5-amino-1-(5-phospho-D-ribosyl)imidazole + ATP + CO2 + H2O => 5-amino-1-(5-phospho-D-ribosyl)imidazole-4-carboxylate + ADP + 2 H+ + Phosphate in the cytosol. Phosphoribosylaminoimidazole carboxylase  ATP dependent, encoded by k141_51_30 and k141_51_31. MetaNetX MNXR95643.

Subsystem: Purine metabolism (De novo)